LF_bin_27_pep (JianfengLiu1/Biohydrogen_GEMs_iMeta): Folate biosynthesis
Organism: an organism or community that the file does not name
3 reactions and 1 gene.
The model file names no subsystems; reactions are grouped by the subsystem or pathway that their identifiers have in BiGG, VMH, KEGG or MetaCyc, so a group may be only a fragment of its pathway.

1. Dihydroneopterin aldolase
   Dihydroneopterin => 2 Amino 4 hydroxy 6 hydroxymethyl 7 8 dihydropteridine + Glycolaldehyde  (cytosol)

2. Dihydropteroate synthase
   2 Amino 4 hydroxy 6 hydroxymethyl 7 8 dihydropteridine + 4-Aminobenzoate => Dihydropteroate + H2O  (cytosol)
   Genes: LF_bin_27_GM001381

3. 5,6,7,8-Tetrahydrofolate:NAD+ oxidoreductase, EC 1.5.1.3
   Folate + 2 H+ + 2 NADH => 2 NAD+ + 5,6,7,8-Tetrahydrofolate  (cytosol)